Cardiolipin Biosynthesis CL(18:4(6Z,9Z,12Z,15Z)/16:1(9Z)/20:3(11Z,14Z,17Z)/18:1(9Z)) (SMP0219355)

Organism: Homo sapiens
Category: Metabolic

Summary
Cardiolipin (CL) is an important component of the inner mitochondrial membrane where it constitutes about 20% of the total lipid composition. It is essential for the optimal function of numerous enzymes that are involved in mitochondrial energy metabolism (Wikipedia). Cardiolipin biosynthesis occurs mainly in the mitochondria, but there also exists an alternative synthesis route for CDP-diacylglycerol that takes place in the endoplasmic reticulum. This second route may supplement this pathway. All membrane-localized enzymes are coloured dark green in the image. First, dihydroxyacetone phosphate (or glycerone phosphate) from glycolysis is used by the cytosolic enzyme glycerol-3-phosphate dehydrogenase [NAD(+)] to synthesize sn-glycerol 3-phosphate. Second, the mitochondrial outer membrane enzyme glycerol-3-phosphate acyltransferase esterifies an acyl-group to the sn-1 position of sn-glycerol 3-phosphate to form 1-acyl-sn-glycerol 3-phosphate (lysophosphatidic acid or LPA). Third, the enzyme 1-acyl-sn-glycerol-3-phosphate acyltransferase converts LPA into phosphatidic acid (PA or 1,2-diacyl-sn-glycerol 3-phosphate) by esterifying an acyl-group to the sn-2 position of the glycerol backbone. PA is then transferred to the inner mitochondrial membrane to continue cardiolipin synthesis. Fourth, magnesium-dependent phosphatidate cytidylyltransferase catalyzes the conversion of PA into CDP-diacylglycerol. Fifth, CDP-diacylglycerol--glycerol-3-phosphate 3-phosphatidyltransferase synthesizes phosphatidylglycerophosphate (PGP). Sixth, phosphatidylglycerophosphatase and protein-tyrosine phosphatase dephosphorylates PGP to form phosphatidylglycerol (PG). Last, cardiolipin synthase catalyzes the synthesis of cardiolipin by transferring a phosphatidyl group from a second CDP-diacylglycerol to PG. It requires a divalent metal cation cofactor.

Reactions among these elements
1. Dihydroxyacetone phosphate + NADH => Glycerol 3-phosphate + NAD; catalysed by Glycerol-3-phosphate dehydrogenase [NAD(+)], cytoplasmic (GPD1)
2. Stearidonoyl-CoA + Glycerol 3-phosphate => Coenzyme A + LysoPA(18:4(6Z,9Z,12Z,15Z)/0:0); catalysed by Glycerol-3-phosphate acyltransferase (GPAM)

Proteins
Glycerol-3-phosphate dehydrogenase [NAD(+)], cytoplasmic (GPD1, P21695); 1-Acyl-sn-glycerol-3-phosphate acyltransferase epsilon (AGPAT5, Q9NUQ2); Phosphatidate cytidylyltransferase 2 (CDS2, O95674); CDP-diacylglycerol--glycerol-3-phosphate 3-phosphatidyltransferase, mitochondrial (PGS1, Q32NB8); Phosphatidylglycerophosphatase and protein-tyrosine phosphatase 1 (PTPMT1, Q8WUK0); Cardiolipin synthase (CRLS1, Q9UJA2); Glycerol-3-phosphate acyltransferase

Genes in the diagram
GPAM

Metabolites
Coenzyme A; Cytidine monophosphate; Cytidine triphosphate; Dihydroxyacetone phosphate; Glycerol 3-phosphate; Hydrogen Ion; LysoPA(18:4(6Z,9Z,12Z,15Z)/0:0); NAD; NADH; PA(18:4(6Z,9Z,12Z,15Z)/16:1(9Z)); Palmitoleyl-CoA; PG(16:0/16:0); Phosphate; Pyrophosphate; Stearidonoyl-CoA; Water

References
PMID 16678169, PMID 21173190, PMID 22409430, PMID 18238778, PMID 16460752, PMID 24549054, PMID 7772607, PMID 14702039, PMID 17974005